One subsystem of Automatically generated model for Zebrafish-Brain-dko - Zebrafish-Brain-dko (SimonLammmm/ad-pd-retinoid), a genome-scale metabolic model of an organism or community that the file does not name: 9 reactions.
The model file names no subsystems; reactions are grouped by the subsystem or pathway that their identifiers have in BiGG, VMH, KEGG or MetaCyc, so a group may be only a fragment of its pathway.

1. 1-Alkyl-2-acetyl-sn-glycero-3-phosphocholine acetohydrolase [plasma membrane], EC 3.1.1.47
   H2O [cytoplasm] + 1-alkyl 2-acteylglycerol 3-phosphocholine, Platelet-activating factor [cytoplasm] <-> Acetate [cytoplasm] + 1-Alkyl-sn-glycero-3-phosphocholine [membrane]
   KEGG R04452

2. Acetyl-CoA:1-alkyl-sn-glycero-3-phosphocholine 2-O-acetyltransferase [endoplasmic reticulum membrane], EC 2.3.1.67
   Acetyl-CoA [endoplasmic reticulum lumen] + 1-Alkyl-sn-glycero-3-phosphocholine [membrane] <-> CoA [endoplasmic reticulum lumen] + 1-alkyl 2-acteylglycerol 3-phosphocholine, Platelet-activating factor [membrane]
   KEGG R03437

3. Plasmanylcholine 2-acylhydrolase [endoplasmic reticulum membrane], EC 3.1.1.4
   H2O [cytoplasm] + 2-Acyl-1-alkyl-sn-glycero-3-phosphocholine [membrane] <-> R-COOH [cytoplasm] + 1-Alkyl-sn-glycero-3-phosphocholine [membrane]
   KEGG R07387

4. Plasmenylethanolamine 2-acylhydrolase [cytosol], EC 3.1.1.4
   H2O [cytoplasm] + Plasmenylethanolamine [membrane] <-> R-COOH [cytoplasm] + 1-Alkenylglycerophosphoethanolamine [membrane]
   KEGG R07379

5. Plasmenylethanolamine 2-acylhydrolase [endoplasmic reticulum membrane], EC 3.1.1.4
   H2O [cytoplasm] + Plasmenylethanolamine [membrane] <-> R-COOH [cytoplasm] + 1-Alkenylglycerophosphoethanolamine [membrane]
   KEGG R07379

6. Plasmenylethanolamine 2-acylhydrolase [extracellular], EC 3.1.1.4
   H2O [extracellular space] + Plasmenylethanolamine [membrane] <-> R-COOH [extracellular space] + 1-Alkenylglycerophosphoethanolamine [membrane]
   KEGG R07379

7. Plasmanylcholine 2-acylhydrolase [extracellular], EC 3.1.1.4
   H2O [extracellular space] + 2-Acyl-1-alkyl-sn-glycero-3-phosphocholine [membrane] <-> R-COOH [extracellular space] + 1-Alkyl-sn-glycero-3-phosphocholine [membrane]
   KEGG R07387

8. aminoalcoholphosphotransferase (AAPT1) [plasma membrane], EC 2.7.8.1
   CMP [cytoplasm] + Plasmenylethanolamine [membrane] <-> CDPethanolamine C11H19N4O11P2 [cytoplasm] + 1-Alkenyl-2-acylglycerol [membrane]
   KEGG R07384

9. Plasmanylcholine 2-acylhydrolase [cytosol], EC 3.1.1.4
   H2O [cytoplasm] + 2-Acyl-1-alkyl-sn-glycero-3-phosphocholine [membrane] -> R-COOH [cytoplasm] + 1-Alkyl-sn-glycero-3-phosphocholine [membrane]
   KEGG R07387

Subsystem: Ether lipid metabolism